One subsystem of CH (cumbof/muODE), a genome-scale metabolic model of an organism or community that the file does not name: 24 reactions and 8 genes.

1. ATP:acetate phosphotransferase, EC 2.7.2.1
   ATP + Acetate ⇌ ADP + Acetylphosphate  (cytosol)
   Genes: CP036523_1_813
   KEGG R00315; MetaNetX MNXR95269

2. 2-phospho-D-glycerate hydro-lyase (phosphoenolpyruvate-forming), EC 4.2.1.11
   2-Phospho-D-glycerate ⇌ H2O + Phosphoenolpyruvate  (cytosol)
   KEGG R00658; MetaNetX MNXR97932

3. ATP:pyruvate 2-O-phosphotransferase, EC 2.7.1.40
   H+ + ADP + Phosphoenolpyruvate → Pyruvate + ATP  (cytosol)
   Genes: CP036523_1_367
   KEGG R00200; MetaNetX MNXR103371

4. GTP:pyruvate 2-O-phosphotransferase, EC 2.7.1.40
   H+ + Phosphoenolpyruvate + GDP → Pyruvate + GTP  (cytosol)
   Genes: CP036523_1_367
   KEGG R00430; MetaNetX MNXR100460

5. CTP:pyruvate 2-O-phosphotransferase, EC 2.7.1.40
   H+ + Phosphoenolpyruvate + CDP → Pyruvate + CTP  (cytosol)
   Genes: CP036523_1_367
   KEGG R00572; MetaNetX MNXR103373

6. UTP:pyruvate 2-O-phosphotransferase, EC 2.7.1.40
   H+ + UDP + Phosphoenolpyruvate → Pyruvate + UTP  (cytosol)
   Genes: CP036523_1_367
   KEGG R00659; MetaNetX MNXR103372

7. ITP:pyruvate 2-O-phosphotransferase, EC 2.7.1.40
   H+ + Phosphoenolpyruvate + IDP → Pyruvate + ITP  (cytosol)
   Genes: CP036523_1_367
   KEGG R00724; MetaNetX MNXR103374

8. dATP:pyruvate 2-O-phosphotransferase, EC 2.7.1.40
   H+ + Phosphoenolpyruvate + dADP → Pyruvate + dATP  (cytosol)
   Genes: CP036523_1_367
   KEGG R01138; MetaNetX MNXR97145

9. dGTP:pyruvate 2-O-phosphotransferase, EC 2.7.1.40
   H+ + Phosphoenolpyruvate + dGDP → Pyruvate + dGTP  (cytosol)
   Genes: CP036523_1_367
   KEGG R01858; MetaNetX MNXR95613

10. NTP:pyruvate O2-phosphotransferase, EC 2.7.1.40
   H+ + Phosphoenolpyruvate + NDP → Pyruvate + NTP  (cytosol)
   Genes: CP036523_1_367
   KEGG R02320; MetaNetX MNXR107441

11. ATP:D-fructose 6-phosphotransferase, EC 2.7.1.4
   ATP + D-Fructose → H+ + ADP + D-fructose-6-phosphate  (cytosol)
   KEGG R00760; MetaNetX MNXR106668

12. D-glucose-6-phosphate aldose-ketose-isomerase, EC 5.3.1.9
   D-glucose-6-phosphate ⇌ D-fructose-6-phosphate  (cytosol)
   Genes: CP036523_1_1397
   KEGG R00771; MetaNetX MNXR106678

13. beta-D-Glucose 6-phosphate ketol-isomerase, EC 5.3.1.9
   beta-D-Glucose 6-phosphate ⇌ D-fructose-6-phosphate  (cytosol)
   Genes: CP036523_1_1397

14. D-Glyceraldehyde-3-phosphate:NAD+ oxidoreductase(phosphorylating), EC 1.2.1.12
   Phosphate + NAD + Glyceraldehyde3-phosphate ⇌ H+ + NADH + 1,3-Bisphospho-D-glycerate  (cytosol)
   Genes: CP036523_1_1593 or CP036523_1_522
   KEGG R01061; MetaNetX MNXR100040

15. ATP:3-phospho-D-glycerate 1-phosphotransferase, EC 2.7.2.3
   ATP + 3-Phosphoglycerate ⇌ ADP + 1,3-Bisphospho-D-glycerate  (cytosol)
   Genes: CP036523_1_523
   KEGG R01512; MetaNetX MNXR102538

16. ATP:propanoate phosphotransferase, EC 2.7.2.15, 2.7.2.1
   ATP + Propionate ⇌ ADP + Propionyl phosphate  (cytosol)
   Genes: CP036523_1_813
   KEGG R01353; MetaNetX MNXR106946

17. 2-Phospho-D-glycerate 2,3-phosphomutase, EC 5.4.2.12
   2-Phospho-D-glycerate ⇌ 3-Phosphoglycerate  (cytosol)
   Genes: CP036523_1_525
   KEGG R01518; MetaNetX MNXR102547

18. D-Ribulose-5-phosphate 3-epimerase, EC 5.1.3.1
   D-Ribulose5-phosphate ⇌ D-Xylulose5-phosphate  (cytosol)
   Genes: CP036523_1_782
   KEGG R01529; MetaNetX MNXR104083

19. alpha-D-Glucose 6-phosphate ketol-isomerase, EC 5.3.1.9
   D-glucose-6-phosphate ⇌ beta-D-Glucose 6-phosphate  (cytosol)
   Genes: CP036523_1_1397

20. 3-Phospho-D-erythronate hydro-lyase, EC 4.2.1.11
   3-Phospho-D-erythronate ⇌ H2O + Phosphoenol-4-deoxy-3-tetrulosonate  (cytosol)
   KEGG R04206; MetaNetX MNXR108733

21. ATP:D-fructose 6-phosphotransferase, EC 2.7.1.4
   ATP + D-Fructose → H+ + ADP + 6-O-phosphonato-beta-D-fructofuranose  (cytosol)

22. alpha-D-Glucose 6-phosphate ketol-isomerase, EC 5.3.1.9
   6-O-phosphonato-alpha-D-glucopyranose ⇌ 6-O-phosphonato-beta-D-fructofuranose  (cytosol)
   Genes: CP036523_1_1397

23. ATP:D-fructose 6-phosphotransferase, EC 2.7.1.4
   ATP + FRUCTOSE → H+ + ADP + 6-O-phosphonato-beta-D-fructofuranose  (cytosol)

24. Ribulose Phosphate 3 Epimerase, EC 5.1.3.1
   L-ribulose-5-phosphate ⇌ L-Xylulose 5-phosphate  (cytosol)
   Genes: CP036523_1_782

Genes: CP036523_1_367, CP036523_1_813, CP036523_1_1397, CP036523_1_1593, CP036523_1_522, CP036523_1_523, CP036523_1_525, CP036523_1_782

Subsystem: Bifidobacterium shunt